all_models_refined (auz107/DS_Lab): Reactions with no subsystem
Organism: Salmonella enterica
5 reactions and 4 genes.

1. O-acetyl-L-serine sulfhydrylase (SLCYSS), EC 2.5.1.47
   O-Acetyl-L-serine + Thiosulfate => Acetate + S-Sulfo-L-cysteine  (cytosol)
   Genes: STM2440

2. glutathione peroxidase (GSHPO)
   Hydrogen-peroxide + 2 Reduced-glutathione => 2 H2O + Oxidized-glutathione  (cytosol)
   Genes: STM1341

3. 2-hydroxyhepta-2,4-diene-1,7-dioate isomerase (HHDDI)
   2-Hydroxyhepta-2-4-dienedioate <=> 2-Oxohept-3-ene-1,7-dioate  (cytosol)
   Genes: STM1101

4. methylmalonate-semialdehyde dehydrogenase (malonic semialdehyde) (MMSAD3), EC 1.2.1, 1.2.1.18, 1.2.1.27
   Nicotinamide-adenine-dinucleotide + Coenzyme-A + Malonate semialdehyde => Nicotinamide-adenine-dinucleotide--reduced + CO2 + Acetyl-CoA  (cytosol)
   Genes: STM4421

5. D-2,3-Diketo 4-deoxy-epi-inositol dehydratase (DKDID), EC 3.7.1
   H2O + D-2,3-Diketo 4-deoxy-epi-inositol => H + 2-Deoxy-5-keto-D-gluconic acid  (cytosol)